Gut microbiome atlas model msp_0329: Sphingolipid metabolism
Organism: Clostridium butyricum (metagenomic species pangenome msp_0329)
5 reactions.
The model file names no subsystems; reactions are grouped by the subsystem or pathway that their identifiers have in BiGG, VMH, KEGG or MetaCyc, so a group may be only a fragment of its pathway.

reaction | equation | compartment | EC | gene rule | PMID
rxn02409: beta-D-Galactosyl-1,4-beta-D-glucosylceramide galactohydrolase | H2O + LacCer → beta D-Galactose + Glucocerebroside | cytosol | 3.2.1.23 | - | -
rxn01089: D-Glucosyl-N-acylsphingosine glucohydrolase | H2O + Glucocerebroside → D-Glucose + Ceramide | cytosol | 3.2.1.45 | - | -
rxn02821: Acylneuraminyl hydrolase | H2O + GM4 → Neu5Ac + Cerebroside | cytosol | 3.2.1.18 | - | -
rxn11567: beta-D-Galactosyl-1,4-beta-D-glucosylceramide galactohydrolase | H2O + LacCer → Galactose + Glucocerebroside | cytosol | 3.2.1.23 | - | -
rxn11587: Digalactosylceramide galactohydrolase | H2O + Digalactosylceramide → Galactose + Cerebroside | cytosol | 3.2.1.22 | - | -